AGORA2 Staphylococcus aureus subsp aureus 55 2053: Drug metabolism
Organism: Staphylococcus aureus subsp aureus 55 2053
4 reactions and 3 genes.

reaction | equation | compartment | EC | gene rule | PMID
AC5ASAe: 5-aminosalicylic acid acetylation | 5-Aminosalicylic Acid (Mesalamine) [extracellular space] + Acetyl-CoA [cytosol] => N-Acetyl-5-Aminosalicylic Acid [extracellular space] + CoA [cytosol] | several | - | 585143.3.211_49.peg | -
ALKP_R788e: Glycerone Phosphate Phosphohydrolase (Fostamatinib) | O2 [extracellular space] + R788 (Fostamatinib) [extracellular space] => CO2 [extracellular space] + H+ [cytosol] + phosphate [cytosol] + R406 [extracellular space] | several | - | 585143.3.134.peg | -
DFDCYTDD: Cytidine Deaminase (Gemcitabine) | Gemcitabine + H2O + H+ => 2,2-Difluorodeoxyuridine + Ammonium | cytosol | - | 585143.3.2102.peg | -
ISNZDAe: 5-aminosalicylic acid acetylation | Acetyl-CoA [cytosol] + Isoniazid [extracellular space] <=> N-Acetylisoniazid [extracellular space] + CoA [cytosol] | several | - | 585143.3.211_49.peg | -